One subsystem of 17522 (SBRG/Pseudomonas_putida_GEMs), a genome-scale metabolic model of an organism or community that the file does not name: 3 reactions and 4 genes.
The model file names no subsystems; reactions are grouped by the subsystem or pathway that their identifiers have in BiGG, VMH, KEGG or MetaCyc, so a group may be only a fragment of its pathway.

1. 2-C-methyl-D-erythritol 4-phosphate cytidylyltransferase, EC 2.7.7.60
   2-C-methyl-D-erythritol 4-phosphate + H+ + CTP -> 4-(cytidine 5'-diphospho)-2-C-methyl-D-erythritol + Diphosphate  (cytosol)
   Genes: PP_1614 or 12633_01184

2. 2-C-methyl-D-erythritol 2,4-cyclodiphosphate synthase, EC 4.6.1.12
   2-phospho-4-(cytidine 5'-diphospho)-2-C-methyl-D-erythritol -> 2-C-methyl-D-erythritol 2,4-cyclodiphosphate + CMP  (cytosol)
   Genes: PP_1618

3. 1-deoxy-D-xylulose-5-phosphate reductoisomerase, EC 1.1.1.267
   1-deoxy-D-xylulose 5-phosphate + H+ + NADPH -> 2-C-methyl-D-erythritol 4-phosphate + NADP+  (chloroplast)
   Genes: 12633_01168

Subsystem: Biosynthesis of steroids